One subsystem of Lactobacillus plantarum strain 80 (Tjmoutinho/Lactobacillus), a genome-scale metabolic model of Lactiplantibacillus plantarum: 8 reactions and 13 genes.
The model file names no subsystems; reactions are grouped by the subsystem or pathway that their identifiers have in BiGG, VMH, KEGG or MetaCyc, so a group may be only a fragment of its pathway.

reaction | equation | compartment | EC | gene rule | PMID
(S)-2-Methyl-3-oxopropanoyl-CoA:pyruvate carboxyltransferase | Pyruvate + D-methylmalonyl-CoA ⇌ Oxaloacetate + Propionyl-CoA | cytosol | 2.1.3.1 | 1590_._157_._peg_._647 | -
Malonyl-CoA:pyruvate carboxytransferase | Pyruvate + Malonyl-CoA ⇌ Acetyl-CoA + Oxaloacetate | cytosol | 2.1.3.1 | 1590_._157_._peg_._647 | -
propanoyl-CoA:formate C-propanoyltransferase | CoA + 2-Oxobutyrate ⇌ Formate + Propionyl-CoA | cytosol | 2.3.1.-, 2.3.1.54 | 1590_._157_._peg_._2469 | -
propanoyl-CoA:phosphate propanoyltransferase | Phosphate + Propionyl-CoA ⇌ CoA + Propionyl phosphate | cytosol | 2.3.1.-, 2.3.1.222, 2.3.1.8 | 1590_._157_._peg_._1755 | -
ATP:propanoate phosphotransferase | ATP + Propionate ⇌ ADP + Propionyl phosphate | cytosol | 2.7.2.1, 2.7.2.15 | 1590_._157_._peg_._1977 or 1590_._157_._peg_._342 or 1590_._157_._peg_._749 | -
3-oxopropanoate:NADP+ oxidoreductase (CoA-malonylating) | NADP + CoA + 3-Oxopropanoate ⇌ NADPH + H+ + Malonyl-CoA | cytosol | 1.2.1.-, 1.2.1.18, 1.2.1.75 | 1590_._157_._peg_._2707 | -
Propane-1,3-diol:NAD+ 1-oxidoreductase | NADH + H+ + Propanal ⇌ NAD + Optal | cytosol | 1.1.1.1, 1.1.1.202 | 1590_._157_._peg_._1139 | -
2-Hydroxybutyrate:NAD+ oxidoreductase | NAD + 2-Hydroxybutyrate ⇌ NADH + H+ + 2-Oxobutyrate | cytosol | 1.1.1.27 | 1590_._157_._peg_._101 or 1590_._157_._peg_._2669 or 1590_._157_._peg_._387 or 1590_._157_._peg_._543 or 1590_._157_._peg_._850 | -

Subsystem: Propanoate metabolism